1946503.0 (lanl/friendlyNets), a genome-scale metabolic model of Faecalibacterium sp. UBA1360: subsystems with one or two reactions
The model file names no subsystems; reactions are grouped by the subsystem or pathway that their identifiers have in BiGG, VMH, KEGG or MetaCyc, so a group may be only a fragment of its pathway.

Biosynthesis of siderophore group nonribosomal peptides
- H2O + Isochorismate -> Pyruvate + 2,3-Dihydroxy-2,3-dihydrobenzoate in the cytosol. Isochorismate pyruvate-hydrolase (EC 3.3.2.1), encoded by WP_118528205.1.

Benzoate degradation
- NADP + (S)-3-Hydroxybutyryl-CoA <-> NADPH + Acetoacetyl-CoA + H+ in the cytosol. (S)-3-Hydroxybutanoyl-CoA:NADP+ oxidoreductase (EC 1.1.1.157), encoded by WP_097774829.1.

Lysine degradation
- L-Lysine + H+ -> Cadaverine + CO2 in the cytosol. L-lysine carboxy-lyase (cadaverine-forming) (EC 4.1.1.18), encoded by WP_118527037.1.
- 2-Oxo-6-aminocaproate -> delta1-Piperideine-2-carboxylate + H2O + H+ in the cytosol. 6-Amino-2-oxohexanoate cyclation, no gene assigned.

S-adenosyl-L-methionine cycle I
- S-Ribosylhomocysteine -> Homocysteine + 4-5-dihydroxy-2-3-pentanedione in the cytosol. S-ribosylhomocysteine lyase (EC 4.4.1.21), encoded by WP_005940027.1.

(aminomethyl)phosphonate degradation
- H2O + PPi -> 2 Phosphate + H+ in the cytosol. diphosphate phosphohydrolase (EC 3.6.1.1), encoded by WP_118529214.1.

Taurine and hypotaurine metabolism
- ATP + Acetate <-> Acetylphosphate + ADP in the cytosol. ATP:acetate phosphotransferase (EC 2.7.2.1, 2.7.2.15), encoded by WP_097777135.1.
- Phosphate + Acetyl-CoA <-> CoA + Acetylphosphate in the cytosol. acetyl-CoA:phosphate acetyltransferase (EC 2.3.1.8), encoded by WP_118527288.1.

2-deoxy-D-glucose 6-phosphate degradation
- 2-Deoxy-D-gluconate + NAD <-> 3-Dehydro-2-deoxy-D-gluconate + NADH + H+ in the cytosol. 2-deoxy-D-gluconate 3-dehydrogenase (EC 1.1.1.125), encoded by WP_118526743.1 or WP_118528548.1 or WP_118528677.1.

Phenylalanine metabolism
- Acetaldehyde + NAD + CoA <-> NADH + Acetyl-CoA + H+ in the cytosol. acetaldehyde:NAD+ oxidoreductase (CoA-acetylating) (EC 1.2.1.10), encoded by WP_118527547.1.
- 2-Oxoglutarate + L-Phenylalanine <-> L-Glutamate + Phenylpyruvate in the cytosol. L-Phenylalanine:2-oxoglutarate aminotransferase (EC 2.6.1.1, 2.6.1.5, 2.6.1.57), encoded by WP_097776994.1 or WP_118528446.1 or WP_044953423.1 or WP_118526336.1 or WP_097776994.1 or WP_118527611.1.

Fatty Acid Degradation
- 2 Acetyl-CoA <-> CoA + Acetoacetyl-CoA in the cytosol. Acetyl-CoA:acetyl-CoA C-acetyltransferase (EC 2.3.1.9), encoded by WP_118527955.1 or WP_118527955.1.

L-lysine biosynthesis I
- L-Aspartate4-semialdehyde + Pyruvate -> Dihydrodipicolinate + 2 H2O + H+ in the cytosol. L-Aspartate-4-semialdehyde hydro-lyase (adding pyruvate and cyclizing) (EC 4.2.1.52), encoded by WP_118527234.1.

Carbon fixation in photosynthetic organisms
- Sedoheptulose 1,7-bisphosphate <-> D-Erythrose4-phosphate + Glycerone-phosphate in the cytosol. Sedoheptulose 1,7-bisphosphate D-glyceraldehyde-3-phosphate-lyase (EC 4.1.2.-, 4.1.2.13), encoded by WP_005941384.1.
- D-fructose-6-phosphate + Glyceraldehyde3-phosphate <-> D-Xylulose5-phosphate + D-Erythrose4-phosphate in the cytosol. D-Fructose 6-phosphate:D-glyceraldehyde-3-phosphate glycolaldehyde transferase (EC 2.2.1.1), encoded by WP_118527605.1 or WP_118527603.1.

Nitrogen metabolism
- H2O + NAD + NH3 <-> Hydroxylamine + NADH + 2 H+ in the cytosol. ammonia:NAD+ oxidoreductase (EC 1.7.1.10, 1.7.99.1), encoded by WP_118529066.1 or WP_118528839.1.
- Carbamate + 2 H+ -> CO2 + NH3 in the cytosol. carbamate hydro-lyase (EC 3.5.1.110, 4.2.1.104), no gene assigned.

rubber biosynthesis
- Farnesyldiphosphate + Isopentenyldiphosphate -> trans,trans,cis-Geranylgeranyl diphosphate + PPi + H+ in the cytosol. Farnesyl diphosphate:Isopentenyl diphosphate farnesyl cistransferase (EC 2.5.1.-), encoded by WP_118526027.1.

glycerol degradation V
- Glycerone + Phosphoenolpyruvate <-> Pyruvate + Glycerone-phosphate in the cytosol. Phosphoenolpyruvate:glycerone phosphotransferase (EC 2.7.1.121), encoded by WP_005937619.1.

Glutathione metabolism
- Cys-Gly + H2O <-> Glycine + L-Cysteine in the cytosol. L-cysteinylglycine dipeptidase (EC 3.4.11.1, 3.4.11.2, 3.4.11.23), encoded by WP_097777145.1.

ATP biosynthesis
- ADP [cytosol] + Phosphate [cytosol] + 4 H+ [extracellular space] <-> H2O [cytosol] + ATP [cytosol] + 3 H+ [cytosol]. F(1)-ATPase (EC 3.6.3.14, 7.1.2.2), encoded by WP_005938099.1 or WP_165853702.1 or WP_118526557.1 or WP_005930278.1 or WP_118526424.1 or (WP_097774384.1 and (WP_005938088.1 or WP_118526416.1) and (WP_044953278.1 or WP_005938105.1) and (WP_118526559.1 or WP_118526418.1) and (WP_118526561.1 or WP_118526414.1) and (WP_118526420.1 or WP_097774385.1)).

Tyrosine metabolism
- Acetoacetate + H+ + Fumarate <-> Fumarylacetoacetate + H2O in the cytosol. 4-fumarylacetoacetate fumarylhydrolase (EC 3.7.1.2), encoded by WP_118527767.1.
- Pyruvate + L-Tyrosine -> L-Alanine + p-hydroxyphenylpyruvate in the cytosol. L-tyrosine:pyruvate aminotransferase (EC 2.6.1.58), no gene assigned.

D-Alanine metabolism
- L-Alanine <-> D-Alanine in the cytosol. alanine racemase (EC 5.1.1.1), encoded by WP_118526543.1.
- ATP + 2 D-Alanine -> ADP + Phosphate + H+ + Ala-Ala in the cytosol. D-AlanineD-Alanine ligase (ADP-forming) (EC 6.3.2.4), encoded by WP_097775185.1.

Butanoate metabolism
- ATP + CoA + Acetoacetate -> PPi + AMP + H+ + Acetoacetyl-CoA in the cytosol. Acetoacetate:CoA ligase (AMP-forming) (EC 6.2.1.16), encoded by WP_243089091.1 or WP_118528715.1 or WP_118526482.1.
- BDOH + NAD <-> (-)-acetoin + NADH + H+ in the cytosol. (R,R)-Butane-2,3-diol:NAD+ oxidoreductase (EC 1.1.1.4), encoded by WP_118526739.1.

superpathway of methylglyoxal degradation
- D-Lactate + Ubiquinone-8 -> Pyruvate + Ubiquinol-8 in the cytosol. D-lactate dehydrogenase (EC 1.1.-.-, 1.1.2.4, 1.1.5.-), encoded by WP_118529296.1.

ophiobolin F biosynthesis
- Geranylgeranyl diphosphate + Isopentenyldiphosphate -> pendp + PPi + H+ in the cytosol. geranylgeranyl-diphosphate:isopentenyl-diphosphate transtransferase (EC 2.5.1.81), encoded by WP_118527860.1.

aerobic respiration I (cytochrome c)
- Succinate + Ubiquinone-8 <-> Fumarate + Ubiquinol-8 in the cytosol. fumarate reductase complex (i.e. FRD, involved in anaerobic respiration, repressed in aerobic respiration) (EC 1.3.5.1, 1.3.99.1), encoded by WP_118526663.1 or WP_118526859.1 or WP_118526665.1 or WP_158576280.1.

Selenocompound metabolism
- Selenide + H2O + ATP -> Selenophosphate + Phosphate + AMP + 2 H+ in the cytosol. ATP:selenide, water phosphotransferase (EC 2.7.9.3), encoded by WP_118527055.1.

long-chain fatty acid activation
- ATP + CoA + ocdca -> strcoa + PPi + AMP + H+ in the cytosol. acyl-coenzyme A ligase (EC 6.2.1.3), encoded by WP_243089091.1 or WP_118528715.1 or WP_118526482.1.
- ATP + CoA + Myristic acid -> PPi + AMP + H+ + Myristoyl-CoA in the cytosol. acyl-coenzyme A ligase (EC 6.2.1.3), encoded by WP_243089091.1 or WP_118528715.1 or WP_118526482.1.

Carbon fixation pathways in prokaryotes
- FADH2 + Fumarate -> FAD + Succinate + H+ in the cytosol. Succinate:(acceptor) oxidoreductase (EC 1.3.99.1), encoded by WP_118526663.1 or WP_118526859.1 or WP_118526665.1 or WP_158576280.1.

beta-Alanine metabolism
- beta-Alanine + NADH + 2 H+ <-> 3-Aminopropanal + H2O + NAD in the cytosol. 3-aminopropanal:NAD+ oxidoreductase (EC 1.2.1.-, 1.2.1.19, 1.2.1.3), encoded by WP_243089075.1.

Lipopolysaccharide biosynthesis
- UDP-N-acetylglucosamine + H+ + HMA -> UDP-3-O-(beta-hydroxymyristoyl)-N-acetylglucosamine + ACP in the cytosol. (R)-3-Hydroxytetradecanoly-[acyl-carrier-protein]:UDP-N-acetyl-glucosamine 3-O-(3-hydroxytetradecanoyl)transferase (EC 2.3.1.129), encoded by WP_044953961.1 or WP_044953468.1 or WP_005939770.1.

9-decynoate biosynthesis
- Decanoate + ATP + ACP -> PPi + AMP + H+ + Decanoyl-ACP in the cytosol. acyl-[acyl-carrier-protein] synthetase  (n-C10:0) (EC 6.2.1.20), encoded by WP_044953961.1 or WP_044953468.1 or WP_005939770.1.

muropeptide degradation
- L-alanine-D-glutamate <-> L-alanine-L-glutamate in the cytosol. L-alanyl-gamma-glutamate epimerase (EC 5.1.1.-, 5.1.1.20), encoded by WP_097774465.1.

sedoheptulose bisphosphate bypass
- ATP + Sedoheptulose7-phosphate -> ADP + H+ + Sedoheptulose 1,7-bisphosphate in the cytosol. ATP:Sedoheptulose 7-phosphate 1-phosphotransferase (EC 2.7.1.11), encoded by WP_097776657.1 or WP_118527328.1.

Xylene degradation
- NAD + CoA + Propanal <-> NADH + H+ + Propionyl-CoA in the cytosol. propanal:NAD+ oxidoreductase (CoA-acylating) (EC 1.2.1.-, 1.2.1.87), encoded by WP_097781116.1.

thiamine diphosphate biosynthesis I (E. coli)
- (2R,5Z)-4-methyl-5-[2-(phosphonatooxy)ethylidene]-2,5-dihydro-1,3-thiazole-2-carboxylate + 2 H+ + 4-Amino-2-methyl-5-diphosphomethylpyrimidine -> CO2 + PPi + Thiamine phosphate in the cytosol. thiamin phosphate synthase (EC 2.5.1.3), encoded by WP_118528985.1.

base-degraded thiamine salvage
- (4-amino-2-methylpyrimidin-5-yl)methanaminium + H2O + H+ <-> NH3 + Toxopyrimidine in the cytosol. 4-amino-5-aminomethyl-2-methylpyrimidine aminohydrolase (EC 3.5.99.2), encoded by WP_118527013.1.

methylerythritol phosphate pathway I
- Oxidized-flavodoxins + H2O + 1-Hydroxy-2-methyl-2-butenyl 4-diphosphate <-> Reduced-flavodoxins + 2 H+ + 2-C-methyl-D-erythritol2-4-cyclodiphosphate in the cytosol. rxn43581_c0 (EC 1.17.7.3), encoded by WP_256372179.1.

glycogen degradation I
- Phosphate + Maltotetraose -> Glucose-1-phosphate + Amylotriose in the cytosol. maltodextrin phosphorylase (EC 2.4.1.1), encoded by WP_118528597.1 or WP_118528049.1.

Tryptophan metabolism
- 2-Amino-3-carboxymuconate semialdehyde -> Quinolinate + H2O in the cytosol. rxn02989, no gene assigned.

L-lysine degradation VII
- H2O2 + 2-Oxo-6-aminocaproate -> 5-Aminopentanoate + H2O + CO2 in the cytosol. RXN-8243, no gene assigned.

superpathway of chorismate metabolism
- 1-4-Dihydroxy-2-naphthoate + Farnesylfarnesylgeraniol -> CO2 + PPi + 2-Demethylmenaquinol 8 in the cytosol. 1,4-dihydroxy-2-naphthoate octaprenyltransferase (EC 2.5.1.74), no gene assigned.
- S-Adenosyl-L-methionine + 2-Octaprenyl-3-methyl-5-hydroxy-6-methoxy-1,4-benzoquinone -> S-Adenosyl-homocysteine + H+ + Ubiquinol-8 in the cytosol. 5-demethylubiquinone-8 methyltransferase (EC 2.1.1.64), no gene assigned.

poly(ribitol phosphate) wall teichoic acid biosynthesis I (B. subtilis)
- UDP-N-acetyl-D-mannosamine + Undecaprenyl diphospho N-acetyl-glucosamine -> N-Acetyl-beta-D-mannosaminyl-1,4-N-acetyl-D- glucosaminyldiphosphoundecaprenol + UDP in the cytosol. UDP-N-acetyl-D-mannosamine:N-acetyl-beta-D-glucosaminyldiphosphoundecaprenol beta-1,4-N-acetylmannosaminyltransferase (EC 2.4.1.187), no gene assigned.

enterobacterial common antigen biosynthesis
- UDP-N-acetylglucosamine + Undecaprenylphosphate -> UMP + Undecaprenyl diphospho N-acetyl-glucosamine in the cytosol. UDP-N-acetyl-D-glucosamine:undecaprenyl-phosphate N-acetyl-D-glucosamine phosphotransferase (EC 2.7.8.33), no gene assigned.

trehalose biosynthesis I
- UDP + Trehalose 6-phosphate -> UDP-glucose + D-glucose-6-phosphate in the cytosol. UDPglucose:D-glucose-6-phosphate 1-alpha-D-glucosyltransferase (EC 2.4.1.15), no gene assigned.

pyridoxal 5'-phosphate biosynthesis II
- L-Glutamine + ribose-5-phosphate + Glyceraldehyde3-phosphate -> 3 H2O + Phosphate + Pyridoxal phosphate + L-Glutamate + H+ in the cytosol. pyridoxal 5'-phosphate synthase (glutamine hydrolyzing) (EC 4.3.3.6), no gene assigned.

mixed acid fermentation
- Phosphate + Oxaloacetate -> Phosphoenolpyruvate + H2CO3 in the cytosol. phosphate:oxaloacetate carboxy-lyase (phosphorylating) (EC 4.1.1.31), no gene assigned.

L-methionine biosynthesis I
- Dehydroalanine -> 2-iminiopropanoate in the cytosol. rxn41492_c0, no gene assigned.
- H2O + 2-iminiopropanoate -> NH3 + Pyruvate in the cytosol. rxn44493_c0, no gene assigned.

L-cysteine degradation II
- L-Cysteine -> H+ + H2S + Dehydroalanine in the cytosol. rxn47875_c0, no gene assigned.

sulfide oxidation III (persulfide dioxygenase)
- S-Sulfanylglutathione + O2 -> (2S)-2-azaniumyl-5-{[(2R)-1-[(carboxylatomethyl)amino]-1-oxo-3-(sulfinatosulfanyl)propan-2-yl]amino}-5-oxopentanoate + H+ in the cytosol. S-sulfanylglutathione:oxygen oxidoreductase, no gene assigned.
- H2O + (2S)-2-azaniumyl-5-{[(2R)-1-[(carboxylatomethyl)amino]-1-oxo-3-(sulfinatosulfanyl)propan-2-yl]amino}-5-oxopentanoate -> GSH + Sulfite in the cytosol. rxn41401_c0, no gene assigned.

sulfur oxidation II (Fe+3-dependent)
- GSH + S -> S-Sulfanylglutathione in the cytosol. R08677 (EC 1.13.11.18), no gene assigned.

2-aminoethylphosphonate degradation III
- O2 + 2-Oxoglutarate + Ciliatine -> 1-Hydroxy-2-aminoethylphosphonate + CO2 + Succinate in the cytosol. (2-aminoethyl)phosphonate,2-oxoglutarate:oxygen oxidoreductase (1-hydroxylating) (EC 1.14.11.46), no gene assigned.
- O2 + 1-Hydroxy-2-aminoethylphosphonate -> Phosphate + Glycine + 2 H+ in the cytosol. 2-amino-1-hydroxyethylphosphonate:oxygen 1-oxidoreductase (glycine-forming) (EC 1.13.11.78), no gene assigned.